AAA027M14 (joshamilton/Hamilton_acI_2017): Valine, leucine and isoleucine degradation
Organism: an organism or community that the file does not name
5 reactions and 3 genes.
The model file names no subsystems; reactions are grouped by the subsystem or pathway that their identifiers have in BiGG, VMH, KEGG or MetaCyc, so a group may be only a fragment of its pathway.

reaction | equation | compartment | EC | gene rule | PMID
rxn02949_c: (S)-3-Hydroxyisobutyryl-CoA hydro-lyase | Methacrylyl-CoA <-> (S)-3-Hydroxyisobutyryl-CoA | cytosol | 4.2.1.17 | AAA027M14_CDS_988 or AAA027M14_CDS_1563 | -
rxn00806_c: L-Leucine:2-oxoglutarate aminotransferase | L-Leucine <-> 4MOP | cytosol | 2.6.1.42, 2.6.1.6, 2.6.1.67 | AAA027M14_CDS_1488 | -
rxn01575_c: L-Isoleucine:2-oxoglutarate aminotransferase | L-Isoleucine <-> 3MOP | cytosol | 2.6.1.42 | AAA027M14_CDS_1488 | -
rxn00903_c: L-Valine:2-oxoglutarate aminotransferase | L-Valine <-> 3-Methyl-2-oxobutanoate | cytosol | 2.6.1.42, 2.6.1.6 | AAA027M14_CDS_1488 | -
rxn02934_c: (2S,3S)-3-Hydroxy-2-methylbutanoyl-CoA hydro-liase | 2-methyl-3-hydroxy-butyryl-CoA <-> Tiglyl-CoA | cytosol | 4.2.1.17 | AAA027M14_CDS_988 or AAA027M14_CDS_1563 | -